A KEGG organism pathway
Organism: Candidatus Karelsulcia muelleri PSPU (Prokaryotes > Bacteria > Bacteroidota > Karelsulcia)
The steps and any description are KEGG's general ones. This genome's genes are matched to them by orthology.

Reaction sequence 1 (genes listed for only part of it)
Step 1: D-Ribulose 5-phosphate + Formaldehyde => D-arabino-Hex-3-ulose 6-phosphate. Reaction R05338. No gene is listed for this step.
Step 2: D-arabino-Hex-3-ulose 6-phosphate => D-Fructose 6-phosphate. Reaction R05339. No gene is listed for this step.
Step 3: D-Fructose 6-phosphate => D-Fructose 1,6-bisphosphate. ATP + D-Fructose 6-phosphate <=> ADP + D-Fructose 1,6-bisphosphate (R00756, EC 2.7.1.11). Catalysed by 6-phosphofructokinase 1: pfkA (SMPSPU_277).
Step 4: D-Fructose 1,6-bisphosphate <=> D-Glyceraldehyde 3-phosphate. D-Fructose 1,6-bisphosphate <=> Glycerone phosphate + D-Glyceraldehyde 3-phosphate (R01068, EC 4.1.2.13). Catalysed by fructose-bisphosphate aldolase, class II: fbaA (SMPSPU_230).

Further reactions
Acetate <=> Acetyl phosphate. ATP + Acetate <=> ADP + Acetyl phosphate (R00315, EC 2.7.2.1). Catalysed by acetate kinase: ackA (SMPSPU_124).
Acetyl phosphate <=> Acetyl-CoA. Acetyl-CoA + Orthophosphate <=> CoA + Acetyl phosphate (R00230, EC 2.3.1.8). Catalysed by phosphate acetyltransferase: pta (SMPSPU_123).

The pathway described above: Methane metabolism - Candidatus Karelsulcia muelleri PSPU
KEGG pathway smup00680
Class: Metabolism > Energy metabolism
